modelPOA (euba/BacArena): genome-scale metabolic model of Pseudomonas aeruginosa PAO1
File modelPOA.xml in the GitHub repository euba/BacArena.

The model has 1136 reactions, 1126 metabolites and 1086 genes. Metabolites by compartment: unstated 1126.

Subsystems (reactions, genes):
- Reactions with no subsystem: 241, 321
- Exchange and demand reactions: 105, 0
- Transport: 77, 132
- Fatty acid biosynthesis: 49, 85
- Purine metabolism: 48, 108
- Pyrimidine metabolism: 32, 62
- Cysteine and methionine metabolism: 30, 49
- Lipopolysaccharide biosynthesis: 24, 42
- Alanine, aspartate and glutamate metabolism: 23, 43
- Porphyrin and chlorophyll metabolism: 21, 41
- Glycine, serine and threonine metabolism: 21, 34
- Fatty acid metabolism: 19, 29
- Valine, leucine and isoleucine degradation: 18, 36
- Urea cycle and metabolism of amino groups: 17, 30
- Pentose phosphate pathway: 16, 68
- Benzoate degradation via hydroxylation: 16, 39
- Phenylalanine, tyrosine and tryptophan biosynthesis: 16, 36
- Folate biosynthesis: 16, 23
- Histidine metabolism: 15, 26
- Arginine and proline metabolism: 15, 24
- Glycolysis / Gluconeogenesis: 15, 25
- Peptidoglycan biosynthesis: 14, 26
- Valine, leucine and isoleucine biosynthesis: 14, 27
- Ubiquinone and other terpenoid-quinone biosynthesis: 13, 33
- Lysine degradation: 13, 18
- Amino sugar and nucleotide sugar metabolism: 11, 24
- Glycerophospholipid metabolism: 11, 23
- Vitamin B6 metabolism: 11, 17
- Glyoxylate and dicarboxylate metabolism: 10, 22
- Tyrosine metabolism: 10, 12
- Lysine biosynthesis: 10, 17
- Riboflavin metabolism: 9, 11
- Fructose and mannose metabolism: 9, 11
- Nicotinate and nicotinamide metabolism: 9, 22
- Biosynthesis of terpenoids and steroids: 8, 15
- Pyruvate metabolism: 8, 15
- Nitrogen metabolism: 7, 5
- Pentose and glucuronate interconversions: 7, 15
- Citrate cycle (TCA cycle): 7, 22
- Phenazine biosynthesis: 6, 8
- Pantothenate and CoA biosynthesis: 6, 10
- Propanoate metabolism: 6, 4
- Tryptophan metabolism: 6, 11
- Streptomycin biosynthesis: 5, 10
- Biotin metabolism: 5, 6
- Thiamine metabolism: 5, 9
- Selenoamino acid metabolism: 5, 6
- Ascorbate and aldarate metabolism: 5, 10
- Primary bile acid biosynthesis: 5, 6
- Butanoate metabolism: 4, 7
- Phenylalanine metabolism: 4, 10
- Glutathione metabolism: 3, 4
- beta-Alanine metabolism: 3, 4
- Starch and sucrose metabolism: 3, 2
- Oxidative phosphorylation: 3, 3
- Quorum sensing, AHL: 3, 5
- Carbon fixation in photosynthetic organisms: 3, 12
- Synthesis and degradation of ketone bodies: 3, 6
- One carbon pool by folate: 2, 2
- Methane metabolism: 2, 3
- Cyanoamino acid metabolism: 2, 2
- Glycerolipid metabolism: 2, 6
- Taurine and hypotaurine metabolism: 2, 5
- Limonene and pinene degradation: 2, 7
- Rhamnolipid biosynthesis: 2, 2
- Naphthalene and anthracene degradation: 2, 2
- D-Glutamine and D-glutamate metabolism: 2, 7
- Inositol phosphate metabolism: 2, 3
- Sulfur metabolism: 2, 3
- Phosphonate and phosphinate metabolism: 2, 5
- C5-Branched dibasic acid metabolism: 1, 1
- 2,4-Dichlorobenzoate degradation: 1, 1
- Tetracycline biosynthesis: 1, 1
- Lipopolysaccharide biosynthesis (PAO): 1, 1
- Galactose metabolism: 1, 1
- Toluene and xylene degradation: 1, 0
- Metabolic pathways: 1, 1
- Reductive carboxylate cycle (CO2 fixation): 1, 1
- Insulin signaling pathway: 1, 1
- Arachidonic acid metabolism: 1, 1
- Quorum sensing, PQS: 1, 1
- Flagellar assembly: 1, 1
- Benzoate degradation via CoA ligation: 1, 3
- D-Alanine metabolism: 1, 3

Biomass reaction Biomass imo-recon anaerobic: 24700 dATP + 2150 NAD+ + 1596 phosphatidylethanolamine PAO1 + 126000 CTP + 3 Succinyl-CoA + 27600 Peptidoglycan subunit of Escherichia coli + 35000 Spermidine + 50000 5-Methyltetrahydrofolate + 400 NADPH + 450 H+ + 154000 Glycogen + 6 CoA + 43 phosphatidylserine (PAO1) + 25400 dCTP + 171000 ATP + 386 phosphatidylglycerol (PAO1) + 130 NADP+ + 35000 Putrescine + 136000 UTP + 50 Acetyl-CoA + 25400 dGTP + 24700 dTTP + 10 FAD + 104 cardiolipin PAO1 + 8669 Pseudomonas aeruginosa LPS - common antigen[e] + 1000 Protein (ECO) + 50 NADH + 1000 AMP + 203000 GTP + 3000 UDPglucose => 1000000 Biomass + 2000 Orthophosphate + 730200 Pyrophosphate

Biomass reaction Biomass imo-recon: 24700 dATP + 2150 NAD+ + 1596 phosphatidylethanolamine PAO1 + 126000 CTP + 50 NADH + 3 Succinyl-CoA + 27600 Peptidoglycan subunit of Escherichia coli + 35000 Spermidine + 50000 5-Methyltetrahydrofolate + 400 NADPH + 450 H+ + 154000 Glycogen + 6 CoA + 43 phosphatidylserine (PAO1) + 25400 dCTP + 171000 ATP + 386 phosphatidylglycerol (PAO1) + 130 NADP+ + 35000 Putrescine + 136000 UTP + 50 Acetyl-CoA + 25400 dGTP + 24700 dTTP + 10 FAD + 104 cardiolipin PAO1 + 8669 Pseudomonas aeruginosa LPS - common antigen[e] + 1000 Protein (ECO) + Heme + 1000 AMP + 203000 GTP + 3000 UDPglucose => 1000000 Biomass + 2000 Orthophosphate + 730200 Pyrophosphate